S1SBMLmodel (Benjamin-Reyes-S/Microbiome_Knowledge_Graph_Use_Cases): Boundary Conditions - Biomarkers
Organism: Homo sapiens
17 reactions and 18 genes.

1. FUMt MitoCore Fumarate transport (FUMt_MitoCore)
   Fumarate [cytosol] → Fumarate [external]

2. SUMt MitoCore Succinate transport (SUMt_MitoCore)
   Succinate [cytosol] → Succinate [external]

3. r0817 Citrulline transport (r0817)
   L-Citrulline [cytosol] → L-Citrulline [external]

4. NH4t3r ammonia transport via proton antiport (NH4t3r)
   Ammonia [cytosol] + H [external] ⇌ Ammonia [external] + H [cytosol]
   Genes: RHAG

5. ACt2r acetate reversible transport via proton symport (ACt2r)
   H [external] + Acetate [external] ⇌ H [cytosol] + Acetate [cytosol]
   Genes: SLC16A8 or SLC16A7 or SLC16A3 or SLC16A1 or SLC16A4 or SLC16A5

6. PPAt Propanoate transport, diffusion (PPAt)
   Propanoate [cytosol] → Propanoate [external]

7. 2HBt2 2-hydroxybutyrate cotransport with proton (2HBt2)
   H [cytosol] + 2-Hydroxybutanoic acid [cytosol] → H [external] + 2-Hydroxybutanoic acid [external]
   Genes: SLC16A7 or SLC16A3 or SLC16A1

8. CHOLtu Choline uniport (CHOLtu)
   Choline [cytosol] → Choline [external]
   Genes: SLC44A1 or SLC22A2 or SLC44A2 or SLC44A5 or SLC44A3 or SLC22A1 or SLC22A5 or SLC44A4

9. r1088 Citrate transport (r1088)
   H [cytosol] + Citrate [cytosol] → H [external] + Citrate [external]

10. ICITt MitoCore Isocitrate transport (ICITt_MitoCore)
   Isocitrate [cytosol] → Isocitrate [external]

11. UREAt Urea transport via facilitate diffusion (UREAt)
   Urea [cytosol] → Urea [external]
   Genes: AQP9 or SLC14A2 or SLC14A1

12. r1512 Bilirubin transport (r1512)
   Bilirubin [cytosol] → Bilirubin [external]

13. ARGSUCt MitoCore Argininosuccinate transport (ARGSUCt_MitoCore)
   N-(L-Arginino)succinate [cytosol] → N-(L-Arginino)succinate [external]

14. MAL Lte Malate transport (MAL_Lte)
   (S)-Malate [cytosol] → (S)-Malate [external]

15. OAAt MitoCore Oxaloacetate transport (OAAt_MitoCore)
   Oxaloacetate [cytosol] → Oxaloacetate [external]

16. AKGt MitoCore 2-Oxoglutarate transport (AKGt_MitoCore)
   2-Oxoglutarate [cytosol] → 2-Oxoglutarate [external]

17. MERCPLACt MitoCore 3-Mercaptolactate transport (MERCPLACt_MitoCore)
   3-Mercaptolactate [cytosol] → 3-Mercaptolactate [external]